S-Adenosyl-L-Methionine Biosynthesis (SMP0426123)

Organism: Arcobacter butzleri RM4018
Category: Metabolite Pathway / Metabolic
Propagated by homology from SMP0000857

Description:
S-adenosyl-L-methionine biosynthesis(SAM) is synthesized in the cytosol of the cell from L-methionine and ATP. This reaction is catalyzed by methionine adenosyltransferase. L methione is taken up from the environment through a complex reaction coupled transport and then proceeds too synthesize the s adenosylmethionine through a adenosylmethionine synthase. S-adenosylmethionine then interacts with a hydrogen ion through an adenosylmethionine decarboxylase resulting in a carbon dioxide and a S-adenosyl 3-methioninamine. This compound interacts with a putrescine through a spermidine synthase resulting in a spermidine, a hydrogen ion and a S-methyl-5'-thioadenosine. The latter compound is degraded by interacting with a water molecule through a 5' methylthioadenosine nucleosidase resulting in an adenine and a S-methylthioribose which is then release into the environment